A KEGG organism pathway
Organism: Pantoea ananatis AJ13355 (Prokaryotes > Bacteria > Enterobacteria > Pantoea)
Genes are placed on KEGG's reference pathway by orthology. The organism may not use every step.

Reactions
3-[(3aS,4S,5R,7aS)-5-Hydroxy-7a-methyl-1-oxooctahydro-1H-inden-4-yl]-3-oxopropanoyl-CoA => Acetyl-CoA + (3aS,4S,5R,7aS)-5-Hydroxy-7a-methyl-1-oxooctahydro-1H-indene-4-carboxyl-CoA. 3-[(3aS,4S,5R,7aS)-5-Hydroxy-7a-methyl-1-oxooctahydro-1H-inden-4-yl]-3-oxopropanoyl-CoA + CoA <=> (3aS,4S,5R,7aS)-5-Hydroxy-7a-methyl-1-oxooctahydro-1H-indene-4-carboxyl-CoA + Acetyl-CoA (R13479, EC 2.3.1.16). Catalysed by acetyl-CoA acyltransferase: fadI (PAJ_1984), fadA (PAJ_3360).
9-Carboxy-6-methyl-3,7-dioxononanoyl-CoA => Acetyl-CoA + 7-Carboxy-4-methyl-5-oxoheptanoyl-CoA. 9-Carboxy-6-methyl-3,7-dioxononanoyl-CoA + CoA <=> 7-Carboxy-4-methyl-5-oxoheptanoyl-CoA + Acetyl-CoA (R13483, EC 2.3.1.16). Catalysed by acetyl-CoA acyltransferase: fadI, fadA.
3,24-Dioxocholest-4-en-26-oyl-CoA => Propanoyl-CoA + 3-Oxochol-4-en-24-oyl-CoA. 3,24-Dioxocholest-4-en-26-oyl-CoA + CoA <=> 3-Oxochol-4-en-24-oyl-CoA + Propanoyl-CoA (R13467, EC 2.3.1.16). Catalysed by acetyl-CoA acyltransferase: fadI, fadA.
3,22-Dioxochol-4-en-24-oyl-CoA => Acetyl-CoA + 3-Oxopregnene-20-carboxyl-CoA. 3,22-Dioxochol-4-en-24-oyl-CoA + CoA <=> 3-Oxopregnene-20-carboxyl-CoA + Acetyl-CoA (R13471, EC 2.3.1.16). Catalysed by acetyl-CoA acyltransferase: fadI, fadA.

This pathway is Steroid degradation - Pantoea ananatis AJ13355.
KEGG pathway paj00984
Class: Metabolism > Xenobiotics biodegradation and metabolism
